metacyc_16_0_correct_with_REVERSE (sthiele/pyasp): ubiquinol-9 biosynthesis (eukaryotic)
Organism: an organism or community that the file does not name
3 reactions.
The model file names no subsystems; reactions are grouped by the subsystem or pathway that their identifiers have in BiGG, VMH, KEGG or MetaCyc, so a group may be only a fragment of its pathway.

- nonaprenyl-4-hydroxybenzoate: C52H77O3 + oxygen: O2 + NADPH: C21H26N7O17P3 + H+: H -> 3,4-dihydroxy-5-all-trans-nonaprenylbenzoate: C52H77O4 + H2O: H2O + NADP+: C21H25N7O17P3 in the CCO-CYTOSOL. RXN-9278, no gene assigned.
- 3,4-dihydroxy-5-all-trans-nonaprenylbenzoate: C52H77O4 + S-adenosyl-L-methionine: C15H23N6O5S -> H+: H + 3-methoxy-4-hydroxy-5-all-trans-nonaprenylbenzoate: C53H79O4 + S-adenosyl-L-homocysteine: C14H20N6O5S in the CCO-CYTOSOL. 3-nonaprenyl-4,5-dihydroxybenzoate methyltransferase, no gene assigned.
- H+: H + 3-methoxy-4-hydroxy-5-all-trans-nonaprenylbenzoate: C53H79O4 -> 2-methoxy-6-(all-trans-nonaprenyl)phenol: C52H80O2 + CO2: CO2 in the CCO-CYTOSOL. RXN-9284, no gene assigned.